Glycerolipid metabolism in Rickettsia prowazekii str. Chernikova
Subsystem of Path2Models BMID000000141528, a genome-scale metabolic model of Rickettsia prowazekii str. Chernikova. It holds 1 reaction and 1 gene.
The model assigns no subsystems; reactions are grouped by the KEGG pathway of their KEGG reaction, so a group may be only a fragment of its pathway. Arrows are two-way because the pipeline did not curate directions.

reaction | equation | compartment | EC | gene rule | PMID
MNXR7806_i: acyl-CoA:1-acyl-sn-glycerol-3-phosphate 2-O-acyltransferase | a 1,2-diacylglycerol-3-phosphate + CoA <-> 1-acyl-sn-glycerol 3-phosphate + acyl-CoA | intracellular | 2.3.1.51 | M9W_RS02380 [M9W_02275] | -